P3_G6 (Mvgnu/glyclact): Purine and Pyrimidine Biosynthesis
Organism: an organism or community that the file does not name
21 reactions and 31 genes.
The model file names no subsystems; reactions are grouped by the subsystem or pathway that their identifiers have in BiGG, VMH, KEGG or MetaCyc, so a group may be only a fragment of its pathway.

- L-Aspartate + GTP + IMP => N6-(1,2-Dicarboxyethyl)-AMP + GDP + 2 H+ + Phosphate in the cytosol. Adenylosuccinate synthase (EC 6.3.4.4), encoded by ACHFPADA_02544.
- N6-(1,2-Dicarboxyethyl)-AMP <=> AMP + Fumarate in the cytosol. Adenylsuccinate lyase (EC 4.3.2.2), encoded by ACHFPADA_03195.
- (S)-2-[5-Amino-1-(5-phospho-D-ribosyl)imidazole-4-carboxamido]succinate <=> 5-Amino-1-(5-Phospho-D-ribosyl)imidazole-4-carboxamide + Fumarate in the cytosol. Adenylosuccinate lyase (EC 4.3.2.2), encoded by ACHFPADA_03195.
- 10-Formyltetrahydrofolate + 5-Amino-1-(5-Phospho-D-ribosyl)imidazole-4-carboxamide <=> 5-Formamido-1-(5-phospho-D-ribosyl)imidazole-4-carboxamide + 5,6,7,8-Tetrahydrofolate in the cytosol. Phosphoribosylaminoimidazolecarboxamide formyltransferase (EC 2.1.2.3), encoded by ACHFPADA_02972.
- H2O + IMP <=> 5-Formamido-1-(5-phospho-D-ribosyl)imidazole-4-carboxamide in the cytosol. IMP cyclohydrolase (EC 2.1.2.3, 3.5.4.10), encoded by ACHFPADA_02972.
- 10-Formyltetrahydrofolate + N1-(5-Phospho-D-ribosyl)glycinamide <=> N2-Formyl-N1-(5-phospho-D-ribosyl)glycinamide + H+ + 5,6,7,8-Tetrahydrofolate in the cytosol. Phosphoribosylglycinamide formyltransferase (EC 2.1.2.2), encoded by ACHFPADA_02973.
- ATP + N2-Formyl-N1-(5-phospho-D-ribosyl)glycinamide + L-Glutamine + H2O => ADP + 2-(Formamido)-N1-(5-phospho-D-ribosyl)acetamidine + L-Glutamate + 2 H+ + Phosphate in the cytosol. Phosphoribosylformylglycinamidine synthase (EC 6.3.5.3), encoded by ACHFPADA_03617 or (ACHFPADA_02416 and ACHFPADA_03618).
- ATP + 2-(Formamido)-N1-(5-phospho-D-ribosyl)acetamidine => ADP + 5-amino-1-(5-phospho-D-ribosyl)imidazole + H+ + Phosphate in the cytosol. Phosphoribosylaminoimidazole synthase (EC 6.3.3.1), encoded by ACHFPADA_03579.
- L-Aspartate + Carbamoyl phosphate => N-Carbamoyl-L-aspartate + H+ + Phosphate in the cytosol. Aspartate carbamoyltransferase (EC 2.1.3.2), encoded by ACHFPADA_01502.
- (S)-Dihydroorotate + H2O <=> N-Carbamoyl-L-aspartate + H+ in the cytosol. Dihydroorotase (EC 3.5.2.3), encoded by ACHFPADA_00551 or ACHFPADA_00897 or ACHFPADA_01503.
- ATP + L-Glutamine + H2O + UTP => ADP + CTP + L-Glutamate + 2 H+ + Phosphate in the cytosol. CTP synthase (glutamine) (EC 6.3.4.2), encoded by ACHFPADA_01077.
- (S)-Dihydroorotate + Ubiquinone-8 => Orotate + Ubiquinol-8 in the cytosol. Dihydoorotic acid dehydrogenase (quinone8), encoded by ACHFPADA_01161.
- Orotidine 5'-phosphate + Diphosphate <=> Orotate + 5-Phospho-alpha-D-ribose 1-diphosphate in the cytosol. Orotate phosphoribosyltransferase (EC 2.4.2.10), encoded by ACHFPADA_03350.
- L-Glutamine + H2O + 5-Phospho-alpha-D-ribose 1-diphosphate => L-Glutamate + Diphosphate + 5-Phospho-beta-D-ribosylamine in the cytosol. Glutamine phosphoribosyldiphosphate amidotransferase (EC 2.4.2.14), encoded by ACHFPADA_03578.
- ATP + Glycine + 5-Phospho-beta-D-ribosylamine <=> ADP + N1-(5-Phospho-D-ribosyl)glycinamide + H+ + Phosphate in the cytosol. Phosphoribosylglycinamide synthase (EC 6.3.4.13), encoded by ACHFPADA_03591.
- (S)-Dihydroorotate + O2 => Hydrogen peroxide + Orotate in the cytosol. Dihydoorotic acid dehydrogenase  irreversible (EC 1.3.99.11), encoded by ACHFPADA_01161.
- H2O + IMP + Nicotinamide adenine dinucleotide => H+ + Nicotinamide adenine dinucleotide - reduced + Xanthosine 5'-phosphate in the cytosol. IMP dehydrogenase (EC 1.1.1.205), encoded by ACHFPADA_00414 or ACHFPADA_00545 or ACHFPADA_03006 or (ACHFPADA_02005 and ACHFPADA_03006 and ACHFPADA_03019).
- ATP + L-Glutamine + H2O + Xanthosine 5'-phosphate => AMP + L-Glutamate + GMP + 2 H+ + Diphosphate in the cytosol. GMP synthase (EC 6.3.5.2), encoded by ACHFPADA_00356 or ACHFPADA_03001.
- H+ + Orotidine 5'-phosphate => CO2 + UMP in the cytosol. Orotidine-5'-phosphate decarboxylase (EC 4.1.1.23), encoded by ACHFPADA_01507.
- 5-amino-1-(5-phospho-D-ribosyl)imidazole-4-carboxylate + L-Aspartate + ATP => (S)-2-[5-Amino-1-(5-phospho-D-ribosyl)imidazole-4-carboxamido]succinate + ADP + H+ + Phosphate in the cytosol. Phosphoribosylaminoimidazolesuccinocarboxamide synthase (EC 6.3.2.6), encoded by ACHFPADA_03600.
- Alpha-D-Ribose 5-phosphate + Uracil <=> H2O + Pseudouridine 5 phosphate in the cytosol. YUMP synthetase, encoded by ACHFPADA_00917 or ACHFPADA_01861 or ACHFPADA_02377 or (ACHFPADA_01083 and ACHFPADA_01153).